One subsystem of reduced_model_S10 (LewisLabUCSD/iCHO3K), a genome-scale metabolic model of an organism or community that the file does not name: 69 reactions and 36 genes.

- 10-formyltetrahydrofolate-[glu](7) [cytosol] => 10-formyltetrahydrofolate-[glu](7) [lysosome]. 7-glutamyl-10FTHF transport, lysosomal, no gene assigned.
- 10-formyltetrahydrofolate [cytosol] <=> 10-formyltetrahydrofolate [lysosome]. 10-Formyltetrahydrofolate lysosomal transport via diffusion, no gene assigned.
- heptaglutamyl folate (dhf) [cytosol] => heptaglutamyl folate (dhf) [lysosome]. 7-glutamyl-DHF transport, lysosomal, no gene assigned.
- heptaglutamyl folate (thf) [cytosol] => heptaglutamyl folate (thf) [lysosome]. 7-glutamyl-THF transport, lysosomal, no gene assigned.
- alpha galnac globoside [cytosol] <=> alpha galnac globoside [lysosome]. acgagbside hs intracellular transport, no gene assigned.
- n-acetyl-d-galactosamine [lysosome] => n-acetyl-d-galactosamine [cytosol]. N-acetyl-galactosamine lysosomal efflux, no gene assigned.
- n-acetyl-d-glucosamine [lysosome] <=> n-acetyl-d-glucosamine [cytosol]. N-acetyl-glucosamine lysosomal efflux, no gene assigned.
- H+ [cytosol] + n-acetylneuraminate [cytosol] <=> H+ [lysosome] + n-acetylneuraminate [lysosome]. N-acetylneuraminate transport into lysososme, encoded by Slc17a5.
- adenosine [lysosome] <=> adenosine [cytosol]. adenosine facilated transport from lysosome, encoded by Slc29a3.
- atp c10h12n5o13p3 [cytosol] + 3 H+ [cytosol] + h2o [cytosol] => phosphate [cytosol] + adp c10h12n5o10p2 [cytosol] + 4 H+ [lysosome]. V-type ATPase, H+ transporting, lysosomal (EC 3.6.3.14), encoded by ((Atp6v0a4 and Atp6v0b and Atp6v0c and Atp6v0e1 and Atp6v0d2) or (Atp6v0a4 and Atp6v0b and Atp6v0c and Atp6v0e1 and Atp6v0d1) or (Atp6v0b and Atp6v0c and Atp6v0e1 and Atp6v0a1 and Atp6v0d2) or (Atp6v0b and Atp6v0c and Atp6v0e1 and Atp6v0a1 and Atp6v0d1) or (Atp6v0b and Atp6v0c and Atp6v0e1 and Atp6v0a4 and Atp6v0d2) or (Atp6v0b and Atp6v0c and Atp6v0e1 and Tcirg1 and Atp6v0d1) or (Atp6v0b and Atp6v0c and Atp6v0e1 and Atp6v0d2 and Atp6v0a4) or (Atp6v0b and Atp6v0c and Atp6v0e1 and Atp6v0d1 and Atp6v0a2) or (Atp6v0b and Atp6v0c and Atp6v0e1 and Tcirg1 and Atp6v0d2) or (Atp6v0b and Atp6v0c and Atp6v0e1 and Atp6v0a4 and Atp6v0d1) or (Atp6v0b and Atp6v0c and Atp6v0e1 and Atp6v0d2 and Atp6v0a2) or (Atp6v0b and Atp6v0c and Atp6v0e1 and Atp6v0d1 and Atp6v0a4) or (Atp6v0b and Atp6v0c and Atp6v0e1 and Tcirg1 and Atp6v0d2) or (Atp6v0b and Atp6v0c and Atp6v0e1 and Tcirg1 and Atp6v0d1)) and ((Atp6v1d and Atp6v1f and Atp6v1e1 and Atp6v1c2 and Atp6v1a and Atp6v1h and Atp6v1g1 and Atp6v1b2) or (Atp6v1d and Atp6v1f and Atp6v1g3 and Atp6v1c2 and Atp6v1b1 and Atp6v1e2 and Atp6v1h and Atp6v1a) or (Atp6v1d and Atp6v1h and Atp6v1f and Atp6v1g2 and Atp6v1e2 and Atp6v1a and Atp6v1b2 and Atp6v1c1) or (Atp6v1d and Atp6v1f and Atp6v1c2 and Atp6v1g2 and Atp6v1a and Atp6v1e2 and Atp6v1h and Atp6v1b2) or (Atp6v1d and Atp6v1f and Atp6v1g2 and Atp6v1h and Atp6v1e1 and Atp6v1c1 and Atp6v1a and Atp6v1b2) or (Atp6v1d and Atp6v1h and Atp6v1f and Atp6v1g2 and Atp6v1e1 and Atp6v1a and Atp6v1c1 and Atp6v1b2) or (Atp6v1d and Atp6v1h and Atp6v1f and Atp6v1g3 and Atp6v1e1 and Atp6v1b1 and Atp6v1a and Atp6v1c1) or (Atp6v1d and Atp6v1f and Atp6v1c2 and Atp6v1e2 and Atp6v1g3 and Atp6v1h and Atp6v1a and Atp6v1b2) or (Atp6v1d and Atp6v1f and Atp6v1g3 and Atp6v1e1 and Atp6v1b1 and Atp6v1a and Atp6v1h and Atp6v1c1) or (Atp6v1d and Atp6v1f and Atp6v1h and Atp6v1e1 and Atp6v1c2 and Atp6v1g2 and Atp6v1b1 and Atp6v1a) or (Atp6v1d and Atp6v1f and Atp6v1g2 and Atp6v1c1 and Atp6v1a and Atp6v1e2 and Atp6v1h and Atp6v1b2) or (Atp6v1d and Atp6v1h and Atp6v1f and Atp6v1a and Atp6v1e2 and Atp6v1g1 and Atp6v1c1 and Atp6v1b2) or (Atp6v1d and Atp6v1h and Atp6v1f and Atp6v1g2 and Atp6v1c2 and Atp6v1b1 and Atp6v1e2 and Atp6v1a) or (Atp6v1d and Atp6v1f and Atp6v1g2 and Atp6v1b1 and Atp6v1e1 and Atp6v1c1 and Atp6v1a and Atp6v1h) or (Atp6v1d and Atp6v1f and Atp6v1e2 and Atp6v1g3 and Atp6v1h and Atp6v1a and Atp6v1b2 and Atp6v1c1) or (Atp6v1d and Atp6v1h and Atp6v1f and Atp6v1g2 and Atp6v1e2 and Atp6v1c1 and Atp6v1a and Atp6v1b2) or (Atp6v1d and Atp6v1f and Atp6v1h and Atp6v1e1 and Atp6v1b1 and Atp6v1a and Atp6v1g3 and Atp6v1c1) or (Atp6v1d and Atp6v1h and Atp6v1f and Atp6v1g2 and Atp6v1e1 and Atp6v1c1 and Atp6v1b1 and Atp6v1a) or (Atp6v1d and Atp6v1f and Atp6v1e1 and Atp6v1a and Atp6v1h and Atp6v1g3 and Atp6v1c1 and Atp6v1b2) or (Atp6v1d and Atp6v1h and Atp6v1f and Atp6v1g2 and Atp6v1b1 and Atp6v1e2 and Atp6v1c1 and Atp6v1a) or (Atp6v1d and Atp6v1f and Atp6v1g2 and Atp6v1e2 and Atp6v1h and Atp6v1a and Atp6v1b2 and Atp6v1c1) or (Atp6v1d and Atp6v1h and Atp6v1f and Atp6v1b1 and Atp6v1a and Atp6v1e2 and Atp6v1g1 and Atp6v1c1) or (Atp6v1d and Atp6v1h and Atp6v1f and Atp6v1g2 and Atp6v1b1 and Atp6v1e2 and Atp6v1c1 and Atp6v1a) or (Atp6v1d and Atp6v1f and Atp6v1g3 and Atp6v1c2 and Atp6v1b1 and Atp6v1a and Atp6v1e2 and Atp6v1h) or (Atp6v1d and Atp6v1f and Atp6v1c2 and Atp6v1b1 and Atp6v1e2 and Atp6v1g3 and Atp6v1h and Atp6v1a) or (Atp6v1d and Atp6v1f and Atp6v1g2 and Atp6v1b1 and Atp6v1h and Atp6v1e1 and Atp6v1a and Atp6v1c1) or (Atp6v1d and Atp6v1h and Atp6v1f and Atp6v1g3 and Atp6v1e1 and Atp6v1c1 and Atp6v1a and Atp6v1b2) or (Atp6v1d and Atp6v1h and Atp6v1f and Atp6v1g3 and Atp6v1e2 and Atp6v1a and Atp6v1b2 and Atp6v1c1) or (Atp6v1d and Atp6v1f and Atp6v1g3 and Atp6v1e1 and Atp6v1a and Atp6v1h and Atp6v1c1 and Atp6v1b2) or (Atp6v1d and Atp6v1h and Atp6v1f and Atp6v1b1 and Atp6v1e2 and Atp6v1g3 and Atp6v1c1 and Atp6v1a) or (Atp6v1d and Atp6v1f and Atp6v1e2 and Atp6v1g3 and Atp6v1h and Atp6v1c1 and Atp6v1a and Atp6v1b2) or (Atp6v1d and Atp6v1f and Atp6v1c2 and Atp6v1g2 and Atp6v1b1 and Atp6v1e2 and Atp6v1h and Atp6v1a) or (Atp6v1d and Atp6v1h and Atp6v1f and Atp6v1g3 and Atp6v1e1 and Atp6v1c2 and Atp6v1a and Atp6v1b2) or (Atp6v1d and Atp6v1h and Atp6v1f and Atp6v1c2 and Atp6v1a and Atp6v1e2 and Atp6v1g1 and Atp6v1b2) or (Atp6v1d and Atp6v1f and Atp6v1c1 and Atp6v1g2 and Atp6v1a and Atp6v1e2 and Atp6v1h and Atp6v1b2) or (Atp6v1d and Atp6v1f and Atp6v1g3 and Atp6v1b1 and Atp6v1e2 and Atp6v1h and Atp6v1c1 and Atp6v1a) or (Atp6v1d and Atp6v1h and Atp6v1f and Atp6v1e1 and Atp6v1g2 and Atp6v1b1 and Atp6v1a and Atp6v1c1) or (Atp6v1d and Atp6v1f and Atp6v1h and Atp6v1g3 and Atp6v1e1 and Atp6v1c2 and Atp6v1a and Atp6v1b2) or (Atp6v1d and Atp6v1h and Atp6v1f and Atp6v1e1 and Atp6v1c1 and Atp6v1a and Atp6v1g3 and Atp6v1b2) or (Atp6v1d and Atp6v1h and Atp6v1f and Atp6v1g2 and Atp6v1e2 and Atp6v1c1 and Atp6v1a and Atp6v1b2) or (Atp6v1d and Atp6v1f and Atp6v1g2 and Atp6v1h and Atp6v1e1 and Atp6v1a and Atp6v1b2 and Atp6v1c1) or (Atp6v1d and Atp6v1f and Atp6v1g2 and Atp6v1e1 and Atp6v1c1 and Atp6v1a and Atp6v1h and Atp6v1b2) or (Atp6v1d and Atp6v1f and Atp6v1g2 and Atp6v1e2 and Atp6v1h and Atp6v1a and Atp6v1b2 and Atp6v1c1) or (Atp6v1d and Atp6v1f and Atp6v1g3 and Atp6v1e1 and Atp6v1c1 and Atp6v1a and Atp6v1h and Atp6v1b2) or (Atp6v1d and Atp6v1f and Atp6v1g3 and Atp6v1e2 and Atp6v1h and Atp6v1c1 and Atp6v1a and Atp6v1b2) or (Atp6v1d and Atp6v1f and Atp6v1e1 and Atp6v1c1 and Atp6v1a and Atp6v1h and Atp6v1g1 and Atp6v1b2) or (Atp6v1d and Atp6v1f and Atp6v1g2 and Atp6v1b1 and Atp6v1h and Atp6v1e1 and Atp6v1c1 and Atp6v1a) or (Atp6v1d and Atp6v1f and Atp6v1e1 and Atp6v1c2 and Atp6v1a and Atp6v1h and Atp6v1g3 and Atp6v1b2) or (Atp6v1d and Atp6v1h and Atp6v1f and Atp6v1e1 and Atp6v1c2 and Atp6v1a and Atp6v1g1 and Atp6v1b2) or (Atp6v1d and Atp6v1f and Atp6v1g3 and Atp6v1b1 and Atp6v1e2 and Atp6v1h and Atp6v1a and Atp6v1c1) or (Atp6v1d and Atp6v1f and Atp6v1h and Atp6v1g3 and Atp6v1e1 and Atp6v1b1 and Atp6v1a and Atp6v1c1) or (Atp6v1d and Atp6v1f and Atp6v1h and Atp6v1e1 and Atp6v1a and Atp6v1g3 and Atp6v1c1 and Atp6v1b2) or (Atp6v1d and Atp6v1f and Atp6v1a and Atp6v1e2 and Atp6v1h and Atp6v1g1 and Atp6v1c1 and Atp6v1b2) or (Atp6v1d and Atp6v1f and Atp6v1g2 and Atp6v1b1 and Atp6v1e2 and Atp6v1h and Atp6v1c1 and Atp6v1a) or (Atp6v1d and Atp6v1f and Atp6v1h and Atp6v1g3 and Atp6v1e1 and Atp6v1c1 and Atp6v1b1 and Atp6v1a) or (Atp6v1d and Atp6v1h and Atp6v1f and Atp6v1e1 and Atp6v1c2 and Atp6v1g2 and Atp6v1a and Atp6v1b2) or (Atp6v1d and Atp6v1f and Atp6v1g2 and Atp6v1b1 and Atp6v1h and Atp6v1e1 and Atp6v1a and Atp6v1c1) or (Atp6v1d and Atp6v1f and Atp6v1c2 and Atp6v1a and Atp6v1e2 and Atp6v1h and Atp6v1g1 and Atp6v1b2) or (Atp6v1d and Atp6v1h and Atp6v1f and Atp6v1e1 and Atp6v1c1 and Atp6v1a and Atp6v1g1 and Atp6v1b2) or (Atp6v1d and Atp6v1h and Atp6v1f and Atp6v1b1 and Atp6v1g3 and Atp6v1e1 and Atp6v1c1 and Atp6v1a) or (Atp6v1d and Atp6v1h and Atp6v1f and Atp6v1c1 and Atp6v1b1 and Atp6v1a and Atp6v1e2 and Atp6v1g1) or (Atp6v1d and Atp6v1f and Atp6v1e1 and Atp6v1c2 and Atp6v1b1 and Atp6v1a and Atp6v1h and Atp6v1g3) or (Atp6v1d and Atp6v1h and Atp6v1f and Atp6v1g2 and Atp6v1b1 and Atp6v1e2 and Atp6v1a and Atp6v1c1) or (Atp6v1d and Atp6v1h and Atp6v1f and Atp6v1c2 and Atp6v1b1 and Atp6v1a and Atp6v1e2 and Atp6v1g1) or (Atp6v1d and Atp6v1f and Atp6v1h and Atp6v1e1 and Atp6v1c2 and Atp6v1a and Atp6v1g3 and Atp6v1b2) or (Atp6v1d and Atp6v1f and Atp6v1c2 and Atp6v1a and Atp6v1e2 and Atp6v1h and Atp6v1g3 and Atp6v1b2) or (Atp6v1d and Atp6v1f and Atp6v1g2 and Atp6v1h and Atp6v1e1 and Atp6v1a and Atp6v1b2 and Atp6v1c1) or (Atp6v1d and Atp6v1f and Atp6v1g2 and Atp6v1h and Atp6v1e1 and Atp6v1c2 and Atp6v1a and Atp6v1b2) or (Atp6v1d and Atp6v1f and Atp6v1g3 and Atp6v1c2 and Atp6v1a and Atp6v1e2 and Atp6v1h and Atp6v1b2) or (Atp6v1d and Atp6v1f and Atp6v1e1 and Atp6v1c1 and Atp6v1a and Atp6v1h and Atp6v1g3 and Atp6v1b2) or (Atp6v1d and Atp6v1h and Atp6v1f and Atp6v1g3 and Atp6v1b1 and Atp6v1e2 and Atp6v1c1 and Atp6v1a) or (Atp6v1d and Atp6v1f and Atp6v1h and Atp6v1c2 and Atp6v1b1 and Atp6v1a and Atp6v1e2 and Atp6v1g1) or (Atp6v1d and Atp6v1h and Atp6v1f and Atp6v1e2 and Atp6v1g3 and Atp6v1a and Atp6v1b2 and Atp6v1c1) or (Atp6v1d and Atp6v1h and Atp6v1f and Atp6v1c2 and Atp6v1e2 and Atp6v1g3 and Atp6v1a and Atp6v1b2) or (Atp6v1d and Atp6v1f and Atp6v1b1 and Atp6v1g1 and Atp6v1h and Atp6v1e1 and Atp6v1c1 and Atp6v1a) or (Atp6v1d and Atp6v1h and Atp6v1f and Atp6v1e1 and Atp6v1c1 and Atp6v1b1 and Atp6v1a and Atp6v1g1) or (Atp6v1d and Atp6v1f and Atp6v1g2 and Atp6v1b1 and Atp6v1a and Atp6v1e2 and Atp6v1h and Atp6v1c1) or (Atp6v1d and Atp6v1f and Atp6v1h and Atp6v1g3 and Atp6v1e1 and Atp6v1c2 and Atp6v1b1 and Atp6v1a) or (Atp6v1d and Atp6v1f and Atp6v1b1 and Atp6v1g1 and Atp6v1h and Atp6v1e1 and Atp6v1a and Atp6v1c1) or (Atp6v1d and Atp6v1f and Atp6v1g1 and Atp6v1h and Atp6v1e1 and Atp6v1a and Atp6v1b2 and Atp6v1c1) or (Atp6v1d and Atp6v1f and Atp6v1e1 and Atp6v1c2 and Atp6v1b1 and Atp6v1a and Atp6v1h and Atp6v1g1) or (Atp6v1d and Atp6v1h and Atp6v1f and Atp6v1g2 and Atp6v1c2 and Atp6v1e2 and Atp6v1a and Atp6v1b2) or (Atp6v1d and Atp6v1f and Atp6v1e1 and Atp6v1c2 and Atp6v1g2 and Atp6v1b1 and Atp6v1a and Atp6v1h) or (Atp6v1d and Atp6v1f and Atp6v1b1 and Atp6v1e2 and Atp6v1g3 and Atp6v1h and Atp6v1a and Atp6v1c1) or (Atp6v1d and Atp6v1f and Atp6v1b1 and Atp6v1g3 and Atp6v1e1 and Atp6v1c1 and Atp6v1a and Atp6v1h) or (Atp6v1d and Atp6v1h and Atp6v1f and Atp6v1g3 and Atp6v1c2 and Atp6v1b1 and Atp6v1e2 and Atp6v1a) or (Atp6v1d and Atp6v1h and Atp6v1f and Atp6v1e1 and Atp6v1b1 and Atp6v1a and Atp6v1g3 and Atp6v1c1) or (Atp6v1d and Atp6v1h and Atp6v1f and Atp6v1g3 and Atp6v1e2 and Atp6v1c1 and Atp6v1a and Atp6v1b2) or (Atp6v1d and Atp6v1f and Atp6v1e1 and Atp6v1b1 and Atp6v1a and Atp6v1h and Atp6v1g1 and Atp6v1c1) or (Atp6v1d and Atp6v1f and Atp6v1g2 and Atp6v1c2 and Atp6v1b1 and Atp6v1e2 and Atp6v1h and Atp6v1a) or (Atp6v1d and Atp6v1f and Atp6v1h and Atp6v1e1 and Atp6v1c1 and Atp6v1a and Atp6v1g3 and Atp6v1b2) or (Atp6v1d and Atp6v1f and Atp6v1c2 and Atp6v1g2 and Atp6v1e2 and Atp6v1h and Atp6v1a and Atp6v1b2) or (Atp6v1d and Atp6v1f and Atp6v1g2 and Atp6v1b1 and Atp6v1e2 and Atp6v1h and Atp6v1a and Atp6v1c1) or (Atp6v1d and Atp6v1h and Atp6v1f and Atp6v1e1 and Atp6v1a and Atp6v1g1 and Atp6v1c1 and Atp6v1b2) or (Atp6v1d and Atp6v1f and Atp6v1g2 and Atp6v1b1 and Atp6v1a and Atp6v1e2 and Atp6v1h and Atp6v1c1) or (Atp6v1d and Atp6v1f and Atp6v1g2 and Atp6v1b1 and Atp6v1h and Atp6v1e1 and Atp6v1c1 and Atp6v1a) or (Atp6v1d and Atp6v1h and Atp6v1f and Atp6v1g2 and Atp6v1e1 and Atp6v1c1 and Atp6v1a and Atp6v1b2) or (Atp6v1d and Atp6v1f and Atp6v1g2 and Atp6v1h and Atp6v1e1 and Atp6v1c1 and Atp6v1a and Atp6v1b2) or (Atp6v1d and Atp6v1f and Atp6v1g3 and Atp6v1c1 and Atp6v1a and Atp6v1e2 and Atp6v1h and Atp6v1b2) or (Atp6v1d and Atp6v1h and Atp6v1f and Atp6v1g3 and Atp6v1e1 and Atp6v1a and Atp6v1c1 and Atp6v1b2) or (Atp6v1d and Atp6v1f and Atp6v1g2 and Atp6v1c2 and Atp6v1a and Atp6v1e2 and Atp6v1h and Atp6v1b2) or (Atp6v1d and Atp6v1f and Atp6v1g3 and Atp6v1e2 and Atp6v1h and Atp6v1a and Atp6v1b2 and Atp6v1c1) or (Atp6v1d and Atp6v1f and Atp6v1g2 and Atp6v1e1 and Atp6v1a and Atp6v1h and Atp6v1b2 and Atp6v1c1) or (Atp6v1d and Atp6v1f and Atp6v1g2 and Atp6v1b1 and Atp6v1e1 and Atp6v1a and Atp6v1h and Atp6v1c1) or (Atp6v1d and Atp6v1f and Atp6v1h and Atp6v1c2 and Atp6v1a and Atp6v1e2 and Atp6v1g1 and Atp6v1b2) or (Atp6v1d and Atp6v1f and Atp6v1g3 and Atp6v1c1 and Atp6v1b1 and Atp6v1a and Atp6v1e2 and Atp6v1h) or (Atp6v1d and Atp6v1h and Atp6v1f and Atp6v1g2 and Atp6v1b1 and Atp6v1e2 and Atp6v1a and Atp6v1c1) or (Atp6v1d and Atp6v1f and Atp6v1g3 and Atp6v1a and Atp6v1e2 and Atp6v1h and Atp6v1c1 and Atp6v1b2) or (Atp6v1d and Atp6v1f and Atp6v1g3 and Atp6v1e1 and Atp6v1c1 and Atp6v1b1 and Atp6v1a and Atp6v1h) or (Atp6v1d and Atp6v1h and Atp6v1f and Atp6v1g3 and Atp6v1e1 and Atp6v1c2 and Atp6v1b1 and Atp6v1a) or (Atp6v1d and Atp6v1f and Atp6v1h and Atp6v1g3 and Atp6v1e1 and Atp6v1a and Atp6v1c1 and Atp6v1b2) or (Atp6v1d and Atp6v1h and Atp6v1f and Atp6v1g2 and Atp6v1e2 and Atp6v1a and Atp6v1b2 and Atp6v1c1) or (Atp6v1d and Atp6v1f and Atp6v1h and Atp6v1b1 and Atp6v1a and Atp6v1e2 and Atp6v1g1 and Atp6v1c1) or (Atp6v1d and Atp6v1f and Atp6v1h and Atp6v1g3 and Atp6v1e1 and Atp6v1c1 and Atp6v1a and Atp6v1b2) or (Atp6v1d and Atp6v1f and Atp6v1e1 and Atp6v1c2 and Atp6v1g2 and Atp6v1a and Atp6v1h and Atp6v1b2) or (Atp6v1d and Atp6v1f and Atp6v1c1 and Atp6v1g2 and Atp6v1b1 and Atp6v1a and Atp6v1e2 and Atp6v1h) or (Atp6v1d and Atp6v1h and Atp6v1f and Atp6v1g3 and Atp6v1c2 and Atp6v1e2 and Atp6v1a and Atp6v1b2) or (Atp6v1d and Atp6v1f and Atp6v1h and Atp6v1e1 and Atp6v1c2 and Atp6v1b1 and Atp6v1a and Atp6v1g3) or (Atp6v1d and Atp6v1h and Atp6v1f and Atp6v1e1 and Atp6v1c2 and Atp6v1b1 and Atp6v1a and Atp6v1g1) or (Atp6v1d and Atp6v1f and Atp6v1c1 and Atp6v1a and Atp6v1e2 and Atp6v1h and Atp6v1g3 and Atp6v1b2) or (Atp6v1d and Atp6v1f and Atp6v1e1 and Atp6v1a and Atp6v1h and Atp6v1g1 and Atp6v1c1 and Atp6v1b2) or (Atp6v1d and Atp6v1h and Atp6v1f and Atp6v1g2 and Atp6v1e1 and Atp6v1b1 and Atp6v1a and Atp6v1c1) or (Atp6v1d and Atp6v1f and Atp6v1g2 and Atp6v1h and Atp6v1e1 and Atp6v1c2 and Atp6v1b1 and Atp6v1a) or (Atp6v1d and Atp6v1f and Atp6v1c1 and Atp6v1a and Atp6v1e2 and Atp6v1h and Atp6v1g1 and Atp6v1b2) or (Atp6v1d and Atp6v1f and Atp6v1b1 and Atp6v1a and Atp6v1e2 and Atp6v1h and Atp6v1g1 and Atp6v1c1) or (Atp6v1d and Atp6v1f and Atp6v1g2 and Atp6v1e2 and Atp6v1h and Atp6v1c1 and Atp6v1a and Atp6v1b2) or (Atp6v1d and Atp6v1h and Atp6v1f and Atp6v1e1 and Atp6v1c2 and Atp6v1g2 and Atp6v1b1 and Atp6v1a) or (Atp6v1d and Atp6v1h and Atp6v1f and Atp6v1e2 and Atp6v1g3 and Atp6v1c1 and Atp6v1a and Atp6v1b2) or (Atp6v1d and Atp6v1f and Atp6v1e1 and Atp6v1b1 and Atp6v1a and Atp6v1h and Atp6v1g3 and Atp6v1c1) or (Atp6v1d and Atp6v1h and Atp6v1f and Atp6v1c1 and Atp6v1a and Atp6v1e2 and Atp6v1g1 and Atp6v1b2) or (Atp6v1d and Atp6v1f and Atp6v1g2 and Atp6v1e1 and Atp6v1c1 and Atp6v1a and Atp6v1h and Atp6v1b2) or (Atp6v1d and Atp6v1f and Atp6v1g1 and Atp6v1h and Atp6v1e1 and Atp6v1c1 and Atp6v1a and Atp6v1b2) or (Atp6v1d and Atp6v1h and Atp6v1f and Atp6v1e1 and Atp6v1c1 and Atp6v1g2 and Atp6v1b1 and Atp6v1a) or (Atp6v1d and Atp6v1f and Atp6v1g3 and Atp6v1b1 and Atp6v1a and Atp6v1e2 and Atp6v1h and Atp6v1c1) or (Atp6v1d and Atp6v1f and Atp6v1g3 and Atp6v1e1 and Atp6v1c2 and Atp6v1a and Atp6v1h and Atp6v1b2) or (Atp6v1d and Atp6v1f and Atp6v1g2 and Atp6v1a and Atp6v1e2 and Atp6v1h and Atp6v1c1 and Atp6v1b2) or (Atp6v1d and Atp6v1f and Atp6v1g2 and Atp6v1c2 and Atp6v1e2 and Atp6v1h and Atp6v1a and Atp6v1b2) or (Atp6v1d and Atp6v1f and Atp6v1h and Atp6v1c1 and Atp6v1b1 and Atp6v1a and Atp6v1e2 and Atp6v1g1) or (Atp6v1d and Atp6v1h and Atp6v1f and Atp6v1e1 and Atp6v1c2 and Atp6v1a and Atp6v1g3 and Atp6v1b2) or (Atp6v1d and Atp6v1h and Atp6v1f and Atp6v1c2 and Atp6v1g2 and Atp6v1b1 and Atp6v1e2 and Atp6v1a) or (Atp6v1d and Atp6v1f and Atp6v1g2 and Atp6v1e1 and Atp6v1a and Atp6v1h and Atp6v1b2 and Atp6v1c1) or (Atp6v1d and Atp6v1f and Atp6v1g2 and Atp6v1c2 and Atp6v1b1 and Atp6v1a and Atp6v1e2 and Atp6v1h) or (Atp6v1d and Atp6v1f and Atp6v1h and Atp6v1e1 and Atp6v1c2 and Atp6v1a and Atp6v1g1 and Atp6v1b2) or (Atp6v1d and Atp6v1f and Atp6v1c2 and Atp6v1g2 and Atp6v1b1 and Atp6v1a and Atp6v1e2 and Atp6v1h) or (Atp6v1d and Atp6v1h and Atp6v1f and Atp6v1c2 and Atp6v1g2 and Atp6v1e2 and Atp6v1a and Atp6v1b2) or (Atp6v1d and Atp6v1f and Atp6v1b1 and Atp6v1e2 and Atp6v1g3 and Atp6v1h and Atp6v1c1 and Atp6v1a) or (Atp6v1d and Atp6v1f and Atp6v1h and Atp6v1e1 and Atp6v1c2 and Atp6v1g2 and Atp6v1a and Atp6v1b2) or (Atp6v1d and Atp6v1f and Atp6v1g2 and Atp6v1e1 and Atp6v1c2 and Atp6v1b1 and Atp6v1a and Atp6v1h) or (Atp6v1d and Atp6v1h and Atp6v1f and Atp6v1e1 and Atp6v1c1 and Atp6v1g2 and Atp6v1a and Atp6v1b2) or (Atp6v1d and Atp6v1f and Atp6v1h and Atp6v1a and Atp6v1e2 and Atp6v1g1 and Atp6v1c1 and Atp6v1b2) or (Atp6v1d and Atp6v1f and Atp6v1g2 and Atp6v1e2 and Atp6v1h and Atp6v1c1 and Atp6v1a and Atp6v1b2) or (Atp6v1d and Atp6v1f and Atp6v1g2 and Atp6v1b1 and Atp6v1e2 and Atp6v1h and Atp6v1a and Atp6v1c1) or (Atp6v1d and Atp6v1f and Atp6v1g2 and Atp6v1b1 and Atp6v1e2 and Atp6v1h and Atp6v1c1 and Atp6v1a) or (Atp6v1d and Atp6v1f and Atp6v1c1 and Atp6v1b1 and Atp6v1a and Atp6v1e2 and Atp6v1h and Atp6v1g3) or (Atp6v1d and Atp6v1f and Atp6v1g2 and Atp6v1e1 and Atp6v1c2 and Atp6v1a and Atp6v1h and Atp6v1b2) or (Atp6v1d and Atp6v1f and Atp6v1h and Atp6v1c1 and Atp6v1a and Atp6v1e2 and Atp6v1g1 and Atp6v1b2) or (Atp6v1d and Atp6v1f and Atp6v1g3 and Atp6v1c2 and Atp6v1e2 and Atp6v1h and Atp6v1a and Atp6v1b2) or (Atp6v1d and Atp6v1f and Atp6v1c1 and Atp6v1b1 and Atp6v1a and Atp6v1e2 and Atp6v1h and Atp6v1g1) or (Atp6v1d and Atp6v1f and Atp6v1e1 and Atp6v1c1 and Atp6v1b1 and Atp6v1a and Atp6v1h and Atp6v1g1) or (Atp6v1d and Atp6v1h and Atp6v1f and Atp6v1g2 and Atp6v1e1 and Atp6v1c2 and Atp6v1b1 and Atp6v1a) or (Atp6v1d and Atp6v1f and Atp6v1c2 and Atp6v1b1 and Atp6v1a and Atp6v1e2 and Atp6v1h and Atp6v1g1) or (Atp6v1d and Atp6v1f and Atp6v1g3 and Atp6v1e1 and Atp6v1c2 and Atp6v1b1 and Atp6v1a and Atp6v1h) or (Atp6v1d and Atp6v1f and Atp6v1g2 and Atp6v1b1 and Atp6v1e1 and Atp6v1a and Atp6v1h and Atp6v1c1) or (Atp6v1d and Atp6v1h and Atp6v1f and Atp6v1e1 and Atp6v1g2 and Atp6v1a and Atp6v1c1 and Atp6v1b2) or (Atp6v1d and Atp6v1h and Atp6v1f and Atp6v1b1 and Atp6v1e2 and Atp6v1g3 and Atp6v1a and Atp6v1c1) or (Atp6v1d and Atp6v1f and Atp6v1g2 and Atp6v1a and Atp6v1e2 and Atp6v1h and Atp6v1c1 and Atp6v1b2) or (Atp6v1d and Atp6v1h and Atp6v1f and Atp6v1c2 and Atp6v1b1 and Atp6v1e2 and Atp6v1g3 and Atp6v1a) or (Atp6v1d and Atp6v1h and Atp6v1f and Atp6v1g3 and Atp6v1b1 and Atp6v1e2 and Atp6v1a and Atp6v1c1) or (Atp6v1d and Atp6v1f and Atp6v1a and Atp6v1e2 and Atp6v1h and Atp6v1g3 and Atp6v1c1 and Atp6v1b2) or (Atp6v1d and Atp6v1f and Atp6v1g2 and Atp6v1c1 and Atp6v1b1 and Atp6v1a and Atp6v1e2 and Atp6v1h) or (Atp6v1d and Atp6v1h and Atp6v1f and Atp6v1e1 and Atp6v1c2 and Atp6v1b1 and Atp6v1a and Atp6v1g3) or (Atp6v1d and Atp6v1h and Atp6v1f and Atp6v1e1 and Atp6v1b1 and Atp6v1a and Atp6v1g1 and Atp6v1c1) or (Atp6v1d and Atp6v1h and Atp6v1f and Atp6v1e1 and Atp6v1a and Atp6v1g3 and Atp6v1c1 and Atp6v1b2) or (Atp6v1d and Atp6v1f and Atp6v1h and Atp6v1e1 and Atp6v1c2 and Atp6v1b1 and Atp6v1a and Atp6v1g1) or (Atp6v1d and Atp6v1f and Atp6v1b1 and Atp6v1a and Atp6v1e2 and Atp6v1h and Atp6v1g3 and Atp6v1c1) or (Atp6v1d and Atp6v1f and Atp6v1c2 and Atp6v1b1 and Atp6v1a and Atp6v1e2 and Atp6v1h and Atp6v1g3) or (Atp6v1d and Atp6v1h and Atp6v1f and Atp6v1g3 and Atp6v1e1 and Atp6v1c1 and Atp6v1b1 and Atp6v1a) or (Atp6v1d and Atp6v1f and Atp6v1g2 and Atp6v1b1 and Atp6v1e1 and Atp6v1c1 and Atp6v1a and Atp6v1h) or (Atp6v1d and Atp6v1h and Atp6v1f and Atp6v1g2 and Atp6v1e1 and Atp6v1c2 and Atp6v1a and Atp6v1b2) or (Atp6v1d and Atp6v1f and Atp6v1b1 and Atp6v1g3 and Atp6v1h and Atp6v1e1 and Atp6v1c1 and Atp6v1a)).
- hyaluronan [cytosol] <=> hyaluronan [lysosome]. BiGGRxn76, encoded by Hyal2 or Hyal1 or Hyal3 or Hyal4 or Cemip2 or LOC100759710 or LOC100759996 or LOC100760289 or Cemip or LOC100764094 or LOC100767253 or LOC103158809.
- choline phosphate c5h13no4p [cytosol] <=> choline phosphate c5h13no4p [lysosome]. choline phosphate intracellular transport, no gene assigned.
- CoA [cytosol] <=> CoA [lysosome]. CoA transport in lysosome via diffusion, no gene assigned.
- cervonic acid, c22:6 n-3 [lysosome] <=> cervonic acid, c22:6 n-3 [cytosol]. Intracellular Transport of Cervonic Acid, C22:6 N-3, no gene assigned.
- chondroitin sulfate a (galnac4s-glca) proteoglycan [extracellular space] => chondroitin sulfate a (galnac4s-glca) proteoglycan [lysosome]. chondroitin sulfate A transport, extracellular to lysosome, no gene assigned.
- chondroitin sulfate b / dermatan sulfate (idoa2s-galnac4s) proteoglycan [extracellular space] => chondroitin sulfate b / dermatan sulfate (idoa2s-galnac4s) proteoglycan [lysosome]. chondroitin sulfate B transport, extracellular to lysosome, no gene assigned.
- chondroitin sulfate c (galnac6s-glca) proteoglycan [extracellular space] => chondroitin sulfate c (galnac6s-glca) proteoglycan [lysosome]. chondroitin sulfate C transport, extracellular to lysosome, no gene assigned.
- chondroitin sulfate d (glcnac6s-glca2s) proteoglycan [extracellular space] => chondroitin sulfate d (glcnac6s-glca2s) proteoglycan [lysosome]. chondroitin sulfate D transport, extracellular to lysosome, no gene assigned.
- chondroitin sulfate e (galnac4,6dis-glca) proteoglycan [extracellular space] => chondroitin sulfate e (galnac4,6dis-glca) proteoglycan [lysosome]. chondroitin sulfate E transport, extracellular to lysosome, no gene assigned.
- maltotriose c18h32o16 [lysosome] <=> maltotriose c18h32o16 [extracellular space]. DDRxns183, no gene assigned.
- 7,8-dihydrofolate [cytosol] <=> 7,8-dihydrofolate [lysosome]. dihydrofolate reversible lysosomal transport, no gene assigned.
- digalactosylceramide [cytosol] <=> digalactosylceramide [lysosome]. digalside hs intracellular transport, no gene assigned.
- l-fucose [lysosome] => l-fucose [cytosol]. L-fucose efflux from lysosome, no gene assigned.
- d-galactose [lysosome] => d-galactose [cytosol]. galactose efflux from lysosome, no gene assigned.
- d-glucose [lysosome] => d-glucose [cytosol]. glucose efflux from lysosome, no gene assigned.
- l-glutamate(1-) [lysosome] => l-glutamate(1-) [cytosol]. Glutamate transport, lysosomal, no gene assigned.
- ganglioside gm1 [extracellular space] => ganglioside gm1 [lysosome]. Ganglioside Gm1 Endocytosis, no gene assigned.
- guanosine [lysosome] <=> guanosine [cytosol]. guanosine facilated transport from lysosome, encoded by Slc29a3.
- h2o [cytosol] <=> h2o [lysosome]. H2O transport, lysosomal, no gene assigned.
- heparan sulfate proteoglycan [extracellular space] => heparan sulfate proteoglycan [lysosome]. heparan sulfate transport, extracellular to lysosome, no gene assigned.
- H+ [cytosol] + l-iduronate [cytosol] <=> H+ [lysosome] + l-iduronate [lysosome]. iduronate transport into lysososme, encoded by Slc17a5.
- keratan sulfate ii (core 2-linked) [extracellular space] => keratan sulfate ii (core 2-linked) [lysosome]. keratan sulfate II (core 2) transport, extracellular to lysosome, no gene assigned.
- keratan sulfate ii (core 4-linked) [extracellular space] => keratan sulfate ii (core 4-linked) [lysosome]. keratan sulfate II (core 4) transport, extracellular to lysosome, no gene assigned.
- keratan sulfate i [extracellular space] => keratan sulfate i [lysosome]. keratan sulfate I transport, extracellular to lysosome, no gene assigned.
- lactose [cytosol] => lactose [lysosome]. lactose transport from cytosol to lysosome (via autophagocytosis), no gene assigned.
- d-mannose [lysosome] => d-mannose [cytosol]. mannose efflux from lysosome, no gene assigned.
- n-acetyl-beta-d-glucosaminyl-1,2-alpha-d-mannosyl-1,3-(n-acetyl-beta-d-glucosaminyl-1,2-alpha-d-mannosyl-1,6)-(n-acetyl-beta-d-glucosaminyl-1,4)-beta-d-mannosyl-1,4-n-acetyl-beta-d-glucosaminyl-r [extracellular space] => n-acetyl-beta-d-glucosaminyl-1,2-alpha-d-mannosyl-1,3-(n-acetyl-beta-d-glucosaminyl-1,2-alpha-d-mannosyl-1,6)-(n-acetyl-beta-d-glucosaminyl-1,4)-beta-d-mannosyl-1,4-n-acetyl-beta-d-glucosaminyl-r [lysosome]. n2m2nmasn transport, extracellular to lysosome, no gene assigned.
- rtotal c [cytosol] <=> rtotal c [lysosome]. fatty acid intracellular transport, no gene assigned.
- de-fuc form of pa6 [extracellular space] => de-fuc form of pa6 [lysosome]. s2l2n2m2masn transport, extracellular to lysosome, no gene assigned.
- sulfate [lysosome] <=> sulfate [cytosol]. Sulfate transport (lysosome), no gene assigned.
- sphingosine cytosol [cytosol] <=> sphingosine cytosol [lysosome]. sphingosine intracellular transport, no gene assigned.
- sphingomyelin betaine [cytosol] <=> sphingomyelin betaine [lysosome]. sphingomyelin intracellular transport, no gene assigned.
- alpha-Cehc [lysosome] <=> alpha-Cehc [extracellular space]. SameRxns055, no gene assigned.
- gama-carboxyethyl-hydroxychroman [lysosome] <=> gama-carboxyethyl-hydroxychroman [extracellular space]. SameRxns057, no gene assigned.
- alpha-cehc-glucuronide [lysosome] <=> alpha-cehc-glucuronide [extracellular space]. SameRxns059, no gene assigned.
- gama-cehc-glucuronide [lysosome] <=> gama-cehc-glucuronide [extracellular space]. SameRxns061, no gene assigned.
- amp c10h12n5o7p [lysosome] <=> amp c10h12n5o7p [cytosol]. SameRxns112, no gene assigned.
- deoxyguanosine [lysosome] <=> deoxyguanosine [cytosol]. SameRxns113, no gene assigned.
- DGMP [lysosome] <=> dgmp c10h12n5o7p [cytosol]. SameRxns114, no gene assigned.
- gmp c10h12n5o8p [lysosome] <=> gmp c10h12n5o8p [cytosol]. SameRxns115, no gene assigned.
- 2-deoxyadenosine [lysosome] <=> deoxyadenosine [cytosol]. SameRxns116, no gene assigned.
- ump c9h11n2o9p [lysosome] <=> ump c9h11n2o9p [cytosol]. SameRxns119, no gene assigned.
- 2'-deoxycytidine [lysosome] <=> deoxycytidine [cytosol]. SameRxns120, no gene assigned.
- dtmp c10h13n2o8p [lysosome] <=> dtmp c10h13n2o8p [cytosol]. SameRxns121, no gene assigned.
- 5,6,7,8-tetrahydrofolate [cytosol] <=> 5,6,7,8-tetrahydrofolate [lysosome]. 5,6,7,8-Tetrahydrofolate transport, diffusion, lysosomal, no gene assigned.
- thymidine c10h14n2o5 [lysosome] <=> thymidine c10h14n2o5 [cytosol]. thymidine facilated transport from lysosome, encoded by Slc29a3.
- 5,8,11,14,17-eicosapentenoic acid [lysosome] <=> 5,8,11,14,17-eicosapentenoic acid [cytosol]. Intracellular Transport of Timnodonic Acid, no gene assigned.
- uridine [lysosome] <=> uridine [cytosol]. Uridine facilated transport from lysosome, encoded by Slc29a3.
- 1-gamma-linolenoyl-cholesterol, cholesterol-ester (18:3, delta 6, 9, 12) [cytosol] <=> 1-gamma-linolenoyl-cholesterol, cholesterol-ester (18:3, delta 6, 9, 12) [lysosome]. Intracellular Transport of 1-Gamma-Linolenoyl-Cholesterol, Cholesterol-Ester (18:3, Delta 6, 9, 12), no gene assigned.
- 1-timnodnoyl-cholesterol, cholesterol-ester (20:5, delta 5,8,11,14,17) [cytosol] <=> 1-timnodnoyl-cholesterol, cholesterol-ester (20:5, delta 5,8,11,14,17) [lysosome]. Intracellular Transport of 1-Timnodnoyl-Cholesterol, Cholesterol-Ester (20:5, Delta 5, 8, 11, 14, 17), no gene assigned.
- cholesteryl docosahexanoate, cholesterol-ester (22:6, delta 4,7,10,13,16,19) [cytosol] <=> cholesteryl docosahexanoate, cholesterol-ester (22:6, delta 4,7,10,13,16,19) [lysosome]. Intracellular Transport of Cholesteryl Docosahexanoate, Cholesterol-Ester (22:6, Delta 4, 7, 10, 13, 16, 19), no gene assigned.
- phosphate [lysosome] => phosphate [cytosol]. Facilitated diffusion, no gene assigned.
- gamma-linolenic acid [lysosome] => gamma-linolenic acid [endoplasmic reticulum]. Vesicular transport, no gene assigned.
- aldehydo-d-xylose [lysosome] => aldehydo-d-xylose [cytosol]. Xylose efflux from lysosome, no gene assigned.
- dcmp c9h12n3o7p [cytosol] <=> DCMP [lysosome]. dCMP transport to lysosol, no gene assigned.
- dephospho coenzyme a [lysosome] <=> dephospho-coa [cytosol]. Transport of Dephospho Coenzyme A via Diffusion, Lysosomal, no gene assigned.
- damp c10h12n5o6p [cytosol] <=> damp(2-) [lysosome]. HMR_8491, no gene assigned.
- gd1b [cytosol] <=> gd1b [lysosome]. Transport of Gd1B, no gene assigned.
- adenosine 3',5'-bismonophosphate [lysosome] => adenosine 3',5'-bismonophosphate [cytosol]. Adenosine 3', 5'-Bisphosphate Lysosome Transport, no gene assigned.

Genes: Slc17a5, Slc29a3, Atp6v0a4, Atp6v0b, Atp6v0c, Atp6v0e1, Atp6v0d2, Atp6v0d1, Atp6v0a1, Tcirg1, Atp6v0a2, Atp6v1d, Atp6v1f, Atp6v1e1, Atp6v1c2, Atp6v1a, Atp6v1h, Atp6v1g1, Atp6v1b2, Atp6v1g3, Atp6v1b1, Atp6v1e2, Atp6v1g2, Atp6v1c1, Hyal2, Hyal1, Hyal3, Hyal4, Cemip2, LOC100759710, LOC100759996, LOC100760289, Cemip, LOC100764094, LOC100767253, LOC103158809

Subsystem: TRANSPORT, LYSOSOMAL